One subsystem of 2016_01_12_model (marichards/methanococcus), a genome-scale metabolic model of an organism or community that the file does not name: 5 reactions and 5 genes.

1. (2R)-O-phospho-3-sulfolactate sulfo-lyase, EC 4.4.1.19
   Sulfite + Phosphoenolpyruvate => (2R)-Phosphosulfolactate  (cytosol)
   Genes: mmp0273

2. (R)-2-phospho-3-sulfolactate phosphohydrolase, EC 3.1.3.71
   H2O + (2R)-Phosphosulfolactate => H+ + Phosphate + (2R)-3-Sulfolactate  (cytosol)
   Genes: mmp0161

3. (R)-2-hydroxyacid:NAD+ oxidoreductase, EC 1.1.1.272
   NAD + (2R)-3-Sulfolactate <=> H+ + NADH + 3-Sulfopyruvate  (cytosol)
   Genes: mmp1133

4. sulfopyruvate carboxy-lyase, EC 4.1.1.79
   H+ + 3-Sulfopyruvate => CO2 + Sulfoacetaldehyde  (cytosol)
   Genes: mmp0411 and mmp1689

5. Coenzyme M synthesis
   H2S + H2 + Sulfoacetaldehyde => H2O + CoM  (cytosol)

Genes: mmp0273, mmp0411, mmp1689, mmp1133, mmp0161

Subsystem: Coenzyme M Biosynthesis